One subsystem of SRR9220424.asm1 (Gibbons-Lab/2021_microbiome_course_data), a genome-scale metabolic model of an organism or community that the file does not name: 95 reactions and 67 genes.
The model file names no subsystems; reactions are grouped by the subsystem or pathway that their identifiers have in BiGG, VMH, KEGG or MetaCyc, so a group may be only a fragment of its pathway.

1. Adenosine deaminase, EC 3.5.4.4
   Adenosine + H2O + H+ => Inosine + Ammonium  (cytosol)
   Genes: k79_164_4

2. Inosine hydrolase, EC 3.2.2.1, 3.2.2.2, 3.2.2.8
   H2O + Inosine => Hypoxanthine + D-Ribose  (cytosol)
   Genes: k79_28_2

3. Hypoxanthine dehydrogenase, EC 1.17.1.4
   H2O + Hypoxanthine + NAD+ => H+ + NADH + Xanthine  (cytosol)
   Genes: k79_284_31 or k79_284_33 or k79_284_35 or k79_452_14 or k79_479_10 or k79_479_11 or k79_479_9 or (k79_284_31 and k79_284_34) or (k79_284_33 and k79_284_35) or (k79_479_10 and k79_479_9) or (k79_284_33 and k79_284_34 and k79_284_35)

4. Purine-nucleoside phosphorylase (Xanthosine), EC 2.4.2.-, 2.4.2.1
   Phosphate + Xanthosine <=> Alpha-D-Ribose 1-phosphate + Xanthine  (cytosol)
   Genes: k79_112_2

5. Purine-nucleoside phosphorylase (Adenosine), EC 2.4.2.1
   Adenosine + Phosphate <=> Adenine + Alpha-D-Ribose 1-phosphate  (cytosol)
   Genes: k79_112_2 or k79_164_23

6. Adenine deaminase, EC 3.5.4.2
   Adenine + H2O + H+ => Hypoxanthine + Ammonium  (cytosol)
   Genes: k79_555_4

7. Hypoxanthine phosphoribosyltransferase (Hypoxanthine), EC 2.4.2.8
   Hypoxanthine + 5-Phospho-alpha-D-ribose 1-diphosphate => IMP + Diphosphate  (cytosol)
   Genes: k79_282_4

8. Purine-nucleoside phosphorylase (Inosine), EC 2.4.2.1, 2.4.2.15
   Inosine + Phosphate <=> Hypoxanthine + Alpha-D-Ribose 1-phosphate  (cytosol)
   Genes: k79_112_2

9. Purine-nucleoside phosphorylase (Deoxyinosine), EC 2.4.2.1, 2.4.2.4
   Deoxyinosine + Phosphate <=> 2-Deoxy-D-ribose 1-phosphate + Hypoxanthine  (cytosol)
   Genes: k79_112_2

10. Deoxyuridine phosphorylase, EC 2.4.2.1, 2.4.2.2, 2.4.2.3, 2.4.2.4
   Deoxyuridine + Phosphate <=> 2-Deoxy-D-ribose 1-phosphate + Uracil  (cytosol)
   Genes: k79_112_2 or k79_435_2

11. Purine-nucleoside phosphorylase (Deoxyadenosine), EC 2.4.2.1
   Deoxyadenosine + Phosphate <=> 2-Deoxy-D-ribose 1-phosphate + Adenine  (cytosol)
   Genes: k79_112_2

12. Purine-nucleoside phosphorylase (Deoxyguanosine), EC 2.4.2.1, 2.4.2.4
   Deoxyguanosine + Phosphate <=> 2-Deoxy-D-ribose 1-phosphate + Guanine  (cytosol)
   Genes: k79_112_2

13. Guanine deaminase, EC 3.5.4.3
   Guanine + H2O + H+ => Ammonium + Xanthine  (cytosol)
   Genes: k79_477_3

14. Xanthine dehydrogenase, EC 1.17.1.4
   H2O + NAD+ + Xanthine => H+ + NADH + Urate  (cytosol)
   Genes: k79_284_31 or k79_284_35 or k79_479_10 or k79_479_9 or (k79_284_31 and k79_284_34) or (k79_284_33 and k79_284_35) or (k79_284_33 and k79_284_34 and k79_284_35)

15. Xanthine phosphoribosyltransferase, EC 2.4.2.22, 2.4.2.8
   5-Phospho-alpha-D-ribose 1-diphosphate + Xanthine => Diphosphate + Xanthosine 5'-phosphate  (cytosol)
   Genes: k79_282_4 or k79_322_3

16. Guanine phosphoribosyltransferase, EC 2.4.2.22, 2.4.2.7, 2.4.2.8
   Guanine + 5-Phospho-alpha-D-ribose 1-diphosphate => GMP + Diphosphate  (cytosol)
   Genes: k79_282_4 or k79_472_29

17. Guanylate kinase (GMP:ATP), EC 2.7.4.8
   ATP + GMP <=> ADP + GDP  (cytosol)
   Genes: k79_299_14

18. Purine-nucleoside phosphorylase (Guanosine), EC 2.4.2.1, 2.4.2.15
   Guanosine + Phosphate <=> Guanine + Alpha-D-Ribose 1-phosphate  (cytosol)
   Genes: k79_112_2

19. Pyrimidine-nucleoside phosphorylase (uracil), EC 2.4.2.2, 2.4.2.3
   Phosphate + Uridine <=> Alpha-D-Ribose 1-phosphate + Uracil  (cytosol)
   Genes: k79_435_2

20. Dihydrouracil dehydrogenase (NAD), EC 1.3.1.1
   5,6-dihydrouracil + NAD+ <=> H+ + NADH + Uracil  (cytosol)
   Genes: k79_284_30

21. Uracil phosphoribosyltransferase, EC 2.4.2.9
   5-Phospho-alpha-D-ribose 1-diphosphate + Uracil => Diphosphate + UMP  (cytosol)
   Genes: k79_498_3

22. UMP kinase, EC 2.7.4.14, 2.7.4.22, 2.7.4.4
   ATP + UMP <=> ADP + UDP  (cytosol)
   Genes: k79_122_44 or k79_21_21 or k79_394_24 or (k79_122_44 and k79_394_24)

23. Adenine phosphoribosyltransferase, EC 2.4.2.7, 2.4.2.8
   Adenine + 5-Phospho-alpha-D-ribose 1-diphosphate => AMP + Diphosphate  (cytosol)
   Genes: k79_282_4 or k79_472_29

24. Adenylate kinase, EC 2.7.4.3
   AMP + ATP <=> 2 ADP  (cytosol)
   Genes: k79_322_16

25. Adentylate kinase (GTP), EC 2.7.4.10, 2.7.4.4
   AMP + GTP <=> ADP + GDP  (cytosol)
   Genes: k79_299_14 or k79_322_16

26. Adenosine kinase, EC 2.7.1.20, 2.7.1.74
   Adenosine + ATP => ADP + AMP + H+  (cytosol)
   Genes: k79_322_16

27. ADPribose diphosphatase, EC 3.6.1.13
   ADPribose + H2O => AMP + 2 H+ + Alpha-D-Ribose 5-phosphate  (cytosol)
   Genes: k79_415_6 or k79_476_5

28. Ap4A synthetase, EC 2.7.7
   2 ATP + H+ => P1,P4-Bis(5'-adenosyl) tetraphosphate + Diphosphate  (cytosol)
   Genes: k79_161_37 or k79_452_20

29. Ap4A hydrolase, EC 3.6.1.41
   P1,P4-Bis(5'-adenosyl) tetraphosphate + H2O => 2 ADP + 2 H+  (cytosol)

30. ATP amine hydrolysis (spontaneous), EC 3.5.4.17, 3.5.4.18
   ATP + H2O + H+ => ITP + Ammonium  (cytosol)
   Genes: none (spontaneous)

31. Adentylate kinase (ITP)
   AMP + ITP <=> ADP + IDP  (cytosol)
   Genes: k79_322_16

32. Nucleoside-triphosphatase (ITP), EC 3.6.1.5
   H2O + ITP => H+ + IDP + Phosphate  (cytosol)
   Genes: k79_429_18

33. Nucleoside triphosphate pyrophosphorylase (itp), EC 3.6.1.-, 3.6.1.8, 3.6.1.9
   H2O + ITP => H+ + IMP + Diphosphate  (cytosol)
   Genes: k79_112_5

34. Cytosine deaminase, EC 3.5.4.1
   Cytosine + H2O + H+ => Ammonium + Uracil  (cytosol)
   Genes: k79_164_4

35. Cytidine deaminase, EC 3.5.4.5
   Cytidine + H2O + H+ => Ammonium + Uridine  (cytosol)
   Genes: k79_435_3

36. Uridine kinase  ATPUridine, EC 2.7.1.213, 2.7.1.48
   ATP + Uridine => ADP + H+ + UMP  (cytosol)
   Genes: k79_404_1

37. Uridine kinase (GTP:Uridine), EC 2.7.1.48
   GTP + Uridine => GDP + H+ + UMP  (cytosol)
   Genes: k79_404_1

38. ATP:cytidine 5'-phosphotransferase, EC 2.7.1.213, 2.7.1.48
   ATP + Cytidine => ADP + CMP + H+  (cytosol)
   Genes: k79_404_1

39. Cytidine kinase (GTP), EC 2.7.1.213, 2.7.1.48
   Cytidine + GTP => CMP + GDP + H+  (cytosol)
   Genes: k79_404_1

40. Cytidylate kinase (CMP), EC 2.7.4.14, 2.7.4.25
   ATP + CMP <=> ADP + CDP  (cytosol)
   Genes: k79_21_21 or k79_394_24

41. Nucleoside-diphosphate kinase (ATP:CDP), EC 2.7.4.6
   ATP + CDP <=> ADP + CTP  (cytosol)
   Genes: k79_173_9 or k79_322_16

42. Nucleoside-triphosphatase (CTP), EC 3.6.1.15, 3.6.1.5
   CTP + H2O => CDP + H+ + Phosphate  (cytosol)
   Genes: k79_112_5 or k79_429_18

43. Pyruvate kinase(4), EC 2.7.1.40
   CDP + H+ + Phosphoenolpyruvate => CTP + Pyruvate  (cytosol)
   Genes: k79_173_9

44. Nucleoside triphosphate pyrophosphorylase (ctp), EC 3.6.1.65, 3.6.1.8, 3.6.1.9
   CTP + H2O => CMP + H+ + Diphosphate  (cytosol)
   Genes: k79_459_20 or k79_476_5

45. Ribonucleoside triphosphate reductase  CTP, EC 1.17.4.2
   CTP + Reduced thioredoxin => DCTP + H2O + Oxidized thioredoxin  (cytosol)
   Genes: k79_172_3 or k79_429_30 or k79_521_57 or (k79_209_1 and k79_429_30)

46. Nucleoside-diphosphate kinase (ATP:dCDP), EC 2.7.4.6
   ATP + DCDP <=> ADP + DCTP  (cytosol)
   Genes: k79_322_16

47. Nucleoside triphosphate pyrophosphorylase (dctp), EC 3.6.1.12, 3.6.1.65, 3.6.1.9
   DCTP + H2O => DCMP + H+ + Diphosphate  (cytosol)
   Genes: k79_459_20 or k79_476_5

48. Cytidylate kinase (dCMP), EC 2.7.4.13, 2.7.4.14, 2.7.4.25
   ATP + DCMP <=> ADP + DCDP  (cytosol)
   Genes: k79_394_24

49. Ribonucleoside-triphosphate reductase (CTP) (flavodoxin)
   CTP + Flavodoxin (reduced) - obsolete => DCTP + Flavodoxin (oxidized) - obsolete + H2O  (cytosol)
   Genes: k79_429_30 or (k79_209_1 and k79_429_30)

50. Ribonucleoside-diphosphate reductase (CDP), EC 1.17.4.1
   CDP + Reduced thioredoxin => DCDP + H2O + Oxidized thioredoxin  (cytosol)
   Genes: k79_172_3 or k79_464_2 or k79_521_57 or k79_527_27

51. Deoxyadenosine deaminase, EC 3.5.4.4
   Deoxyadenosine + H2O + H+ => Deoxyinosine + Ammonium  (cytosol)
   Genes: k79_164_4

52. Deoxyadenylate kinase, EC 2.7.4.11, 2.7.4.13, 2.7.4.3
   ATP + DAMP <=> ADP + DADP  (cytosol)
   Genes: k79_322_16

53. Nucleoside-diphosphate kinase (ATP:dADP), EC 2.7.4.6
   ATP + DADP <=> ADP + DATP  (cytosol)
   Genes: k79_322_16

54. DATP amine hydrolysis (spontaneous)
   DATP + H2O + H+ => DITP(4-) + Ammonium  (cytosol)
   Genes: none (spontaneous)

55. Nucleoside triphosphate pyrophosphorylase (ditp), EC 3.6.1.-, 3.6.1.66
   DITP(4-) + H2O => DIMP C10H12N4O7P + H+ + Diphosphate  (cytosol)
   Genes: k79_112_5

56. 5'-nucleotidase (dIMP)
   DIMP C10H12N4O7P + H2O => Deoxyinosine + Phosphate  (cytosol)

57. Deoxycytidine deaminase, EC 3.5.4.5
   Deoxycytidine + H2O + H+ => Deoxyuridine + Ammonium  (cytosol)
   Genes: k79_435_3

58. Diguanylate cyclase
   2 GTP => Cyclic diguanosine monophosphate + 2 Diphosphate  (cytosol)
   Genes: k79_144_5 or k79_247_2 or k79_284_6 or k79_293_5 or k79_295_3 or k79_392_12 or k79_392_14 or k79_459_13 or k79_459_4 or k79_477_19 or k79_515_4 or k79_522_9

59. GTP diphosphohydrolase, EC 3.6.1.5
   GTP + 2 H2O => GMP + 2 H+ + 2 Phosphate  (cytosol)
   Genes: k79_472_30

60. GTP amine hydrolysis (spontaneous)
   GTP + H2O + H+ => Ammonium + XTP  (cytosol)
   Genes: none (spontaneous)

61. Nucleoside triphosphate pyrophosphorylase (xtp), EC 3.6.1.-, 3.6.1.66
   H2O + XTP => H+ + Diphosphate + Xanthosine 5'-phosphate  (cytosol)
   Genes: k79_112_5

62. Guanylate cyclase, EC 4.6.1.1, 4.6.1.2
   GTP => 3',5'-Cyclic GMP + Diphosphate  (cytosol)
   Genes: k79_284_10 or k79_284_6 or k79_295_3 or k79_459_4

63. 3',5'-cyclic-nucleotide phosphodiesterase, EC 3.1.4.17, 3.1.4.35
   3',5'-Cyclic GMP + H2O => GMP + H+  (cytosol)
   Genes: k79_295_3 or k79_459_4

64. Linear diguanylate phosphodiesterase
   5-Phosphoguanylyl(3->5)guanosine + H2O => 2 GMP + H+  (cytosol)
   Genes: k79_459_4

65. Nucleoside-diphosphate kinase (ATP:GDP), EC 2.7.4.6
   ATP + GDP <=> ADP + GTP  (cytosol)
   Genes: k79_173_9 or k79_322_16

66. Nucleoside-diphosphate kinase (ATP:UDP), EC 2.7.4.6
   ATP + UDP <=> ADP + UTP  (cytosol)
   Genes: k79_322_16

67. Nucleoside triphosphate pyrophosphorylase (utp), EC 3.6.1.8, 3.6.1.9
   H2O + UTP => H+ + Diphosphate + UMP  (cytosol)
   Genes: k79_114_33

68. Ribonucleoside triphosphate reductase  UTP, EC 1.17.4.2
   Reduced thioredoxin + UTP => DUTP + H2O + Oxidized thioredoxin  (cytosol)
   Genes: k79_172_3 or k79_429_30 or k79_521_57 or (k79_209_1 and k79_429_30)

69. DUTP diphosphatase, EC 3.6.1.-, 3.6.1.23, 3.6.1.9
   DUTP + H2O => DUMP + H+ + Diphosphate  (cytosol)
   Genes: k79_192_8 or k79_476_5

70. Thymidylate synthase, EC 2.1.1.45
   DUMP + 5,10-Methylenetetrahydrofolate => 7,8-Dihydrofolate + DTMP  (cytosol)
   Genes: k79_35_8

71. DTMP kinase, EC 2.7.4.12, 2.7.4.13, 2.7.4.9
   ATP + DTMP <=> ADP + DTDP  (cytosol)

72. Nucleoside-diphosphate kinase (ATP:dTDP), EC 2.7.4.6
   ATP + DTDP <=> ADP + DTTP  (cytosol)
   Genes: k79_322_16

73. Nucleoside triphosphate pyrophosphorylase (dttp), EC 3.6.1.19, 3.6.1.9
   DTTP + H2O => DTMP + H+ + Diphosphate  (cytosol)
   Genes: k79_114_33 or k79_476_5

74. Uridylate kinase (dUMP), EC 2.7.4.13, 2.7.4.4, 2.7.4.9
   ATP + DUMP <=> ADP + DUDP  (cytosol)
   Genes: k79_110_38 or k79_122_44 or k79_394_24

75. Nucleoside-diphosphate kinase (ATP:dUDP), EC 2.7.4.6
   ATP + DUDP <=> ADP + DUTP  (cytosol)
   Genes: k79_322_16

76. Ribonucleoside-triphosphate reductase (UTP) (flavodoxin)
   Flavodoxin (reduced) - obsolete + UTP => DUTP + Flavodoxin (oxidized) - obsolete + H2O  (cytosol)
   Genes: k79_429_30 or (k79_209_1 and k79_429_30)

77. Nicotinate-nucleotide adenylyltransferase, EC 2.7.7.1, 2.7.7.18
   ATP + H+ + Nicotinate D-ribonucleotide <=> Deamino-NAD+ + Diphosphate  (cytosol)
   Genes: k79_400_26

78. Nucleoside-triphosphatase (GTP), EC 3.6.1.15, 3.6.1.5, 3.6.5.1, 3.6.5.2, 3.6.5.3, 3.6.5.4, 3.6.5.5, 3.6.5.6
   GTP + H2O => GDP + H+ + Phosphate  (cytosol)
   Genes: k79_112_5 or k79_209_8 or k79_244_2 or k79_429_18 or k79_470_21 or k79_527_26 or (k79_112_5 and k79_244_1 and k79_244_2 and k79_299_21)

79. Nucleoside triphosphate pyrophosphorylase (gtp), EC 3.6.1.-, 3.6.1.8, 3.6.1.9
   GTP + H2O => GMP + H+ + Diphosphate  (cytosol)
   Genes: k79_476_5

80. Nucleoside triphosphate tripolyhydrolase
   GTP + H2O => Guanosine + Inorganic triphosphate  (cytosol)
   Genes: k79_404_6

81. 3',5'-cyclic-nucleotide phosphodiesterase, EC 3.1.4.17, 3.1.4.53
   CAMP + H2O => AMP + H+  (cytosol)
   Genes: k79_295_3 or k79_459_13

82. Pyruvate kinase(2), EC 2.7.1.40
   H+ + Phosphoenolpyruvate + UDP => Pyruvate + UTP  (cytosol)
   Genes: k79_173_9

83. Pyruvate kinase(3), EC 2.7.1.40
   GDP + H+ + Phosphoenolpyruvate => GTP + Pyruvate  (cytosol)
   Genes: k79_173_9

84. Ribonucleoside-diphosphate reductase (ADP), EC 1.17.4.1
   ADP + Reduced thioredoxin => DADP + H2O + Oxidized thioredoxin  (cytosol)
   Genes: k79_172_3 or k79_464_2 or k79_521_57 or k79_527_27

85. Ribonucleoside-diphosphate reductase (GDP), EC 1.17.4.1
   GDP + Reduced thioredoxin => DGDP + H2O + Oxidized thioredoxin  (cytosol)
   Genes: k79_172_3 or k79_464_2 or k79_521_57 or k79_527_27

86. Deoxyguanylate kinase (dGMP:ATP), EC 2.7.4.12, 2.7.4.13, 2.7.4.8
   ATP + DGMP <=> ADP + DGDP  (cytosol)
   Genes: k79_299_14

87. Nucleoside-diphosphate kinase (ATP:dGDP), EC 2.7.4.6
   ATP + DGDP <=> ADP + DGTP  (cytosol)
   Genes: k79_322_16

88. Nucleoside triphosphate pyrophosphorylase (dgtp), EC 3.6.1.-, 3.6.1.19, 3.6.1.9
   DGTP + H2O => DGMP + H+ + Diphosphate  (cytosol)
   Genes: k79_476_5

89. Nucleoside triphosphate tripolyhydrolase, EC 3.1.5.1
   DGTP + H2O => Deoxyguanosine + Inorganic triphosphate  (cytosol)
   Genes: k79_404_6

90. Ribonucleoside-diphosphate reductase (UDP), EC 1.17.4.1
   Reduced thioredoxin + UDP => DUDP + H2O + Oxidized thioredoxin  (cytosol)
   Genes: k79_172_3 or k79_464_2 or k79_521_57 or k79_527_27

91. Ribonucleoside triphosphate reductase  ATP, EC 1.17.4.2
   ATP + Reduced thioredoxin => DATP + H2O + Oxidized thioredoxin  (cytosol)
   Genes: k79_172_3 or k79_429_30 or k79_521_57 or (k79_209_1 and k79_429_30)

92. Ribonucleoside-triphosphate reductase (ATP) (flavodoxin)
   ATP + Flavodoxin (reduced) - obsolete => DATP + Flavodoxin (oxidized) - obsolete + H2O  (cytosol)
   Genes: k79_429_30 or (k79_209_1 and k79_429_30)

93. Ribonucleoside triphosphate reductase  GTP, EC 1.17.4.2
   GTP + Reduced thioredoxin => DGTP + H2O + Oxidized thioredoxin  (cytosol)
   Genes: k79_172_3 or k79_429_30 or k79_521_57 or (k79_209_1 and k79_429_30)

94. Ribonucleoside-triphosphate reductase (GTP) (flavodoxin)
   Flavodoxin (reduced) - obsolete + GTP => DGTP + Flavodoxin (oxidized) - obsolete + H2O  (cytosol)
   Genes: k79_429_30 or (k79_209_1 and k79_429_30)

95. Xanthosine hydrolase, EC 3.2.2.1
   H2O + Xanthosine => D-Ribose + Xanthine  (cytosol)
   Genes: k79_28_2

Subsystem: Nucleotide Salvage Pathway